Model Exported from COBRA Toolbox (emilpaulitz/PCM): MetaCyc:starch biosynthesis
Organism: an organism or community that the file does not name
12 reactions and 7 genes.

- Adenosine 5-triphosphate + H+, proton + Glucose 1-phosphate + 0.208936 prot_G00184 + 0.227572 prot_G00627 -> Diphosphate, Pyrophosphate + ADP-Glucose in the chloroplast. G1P adenylyltransferase (EC 2.7.7.27), encoded by ATShahdara_1G14430 and ATShahdara_2G20910.
- Adenosine 5-triphosphate + H+, proton + Glucose 1-phosphate + 0.208936 prot_G00184 + 0.225373 prot_G01359 -> Diphosphate, Pyrophosphate + ADP-Glucose in the chloroplast. G1P adenylyltransferase (EC 2.7.7.27), encoded by ATShahdara_1G14430 and ATShahdara_5G26830.
- Adenosine 5-triphosphate + H+, proton + Glucose 1-phosphate + 0.227572 prot_G00627 + 0.220467 prot_G01442 -> Diphosphate, Pyrophosphate + ADP-Glucose in the chloroplast. G1P adenylyltransferase (EC 2.7.7.27), encoded by ATShahdara_2G20910 and ATShahdara_5G47300.
- Adenosine 5-triphosphate + H+, proton + Glucose 1-phosphate + 0.225373 prot_G01359 + 0.220467 prot_G01442 -> Diphosphate, Pyrophosphate + ADP-Glucose in the chloroplast. G1P adenylyltransferase (EC 2.7.7.27), encoded by ATShahdara_5G26830 and ATShahdara_5G47300.
- Adenosine 5-triphosphate + H+, proton + Glucose 1-phosphate + 0.208936 prot_G00184 + 0.268301 prot_P55230 -> Diphosphate, Pyrophosphate + ADP-Glucose in the chloroplast. G1P adenylyltransferase (EC 2.7.7.27), encoded by ATShahdara_1G14430 and At1g27680.
- Adenosine 5-triphosphate + H+, proton + Glucose 1-phosphate + 0.220467 prot_G01442 + 0.268301 prot_P55230 -> Diphosphate, Pyrophosphate + ADP-Glucose in the chloroplast. G1P adenylyltransferase (EC 2.7.7.27), encoded by ATShahdara_5G47300 and At1g27680.
- beta-D-glucose 6-phosphate + 0.0395638 prot_G01312 -> Glucose 1-phosphate in the chloroplast. Phosphoglucomutase (EC 5.4.2.2), encoded by ATShahdara_5G50650.
- Glucose 1-phosphate + 0.11664 prot_G01312 -> beta-D-glucose 6-phosphate in the chloroplast. Phosphoglucomutase (reversible) (EC 5.4.2.2), encoded by ATShahdara_5G50650.
- 2 H+, proton + Glucose 1-phosphate + 0.11664 prot_G01312 -> D-Glucose 6-phosphate in the chloroplast. alpha-D-glucose 1,6-phosphomutase (EC 5.4.2.2), encoded by ATShahdara_5G50650.
- D-Glucose 6-phosphate + 0.0395638 prot_G01312 -> 2 H+, proton + Glucose 1-phosphate in the chloroplast. alpha-D-glucose 1,6-phosphomutase (reversible) (EC 5.4.2.2), encoded by ATShahdara_5G50650.
- alpha-D-Glucose 6-phosphate + 0.00466817 prot_G01081 -> D-Fructose 6-phosphate in the chloroplast. alpha-D-Glucose 6-phosphate ketol-isomerase (EC 5.3.1.9), encoded by ATShahdara_4G31530.
- D-Fructose 6-phosphate + 0.0239154 prot_G01081 -> alpha-D-Glucose 6-phosphate in the chloroplast. alpha-D-Glucose 6-phosphate ketol-isomerase (reversible) (EC 5.3.1.9), encoded by ATShahdara_4G31530.